1134454.3 (emmamglass/ProbioticsAndWomensHealth): One carbon pool by folate
Organism: Cutibacterium acnes HL096PA1
15 reactions and 12 genes.
The model file names no subsystems; reactions are grouped by the subsystem or pathway that their identifiers have in BiGG, VMH, KEGG or MetaCyc, so a group may be only a fragment of its pathway.
The model names genes by KEGG entries, such as lpil:LIP_0154. These are probably homologs, not this organism's own genes.

1. 5-Formyltetrahydrofolate Cyclo-Ligase (rxn32228_c), EC 6.3.3.2
   5-Formyltetrahydrofolate + ATP -> 5-10-Methenyltetrahydrofolate + ADP + Phosphate  (cytosol)
   Genes: lpil:LIP_0154 or pak:HMPREF0675_3539

2. N2-Formyl-N1-(5-phospho-D-ribosyl)glycinamide formyltransferase (rxn35343_c), EC 2.1.2.2
   N-Formyl-GAR + 2 H+ + Tetrahydrofolate <-> GAR + H2O + 5-10-Methenyltetrahydrofolate  (cytosol)
   Genes: pac:PPA1748

3. Methenyltetrahydrofolate Cyclohydrolase (rxn35246_c), EC 3.5.4.9
   H+ + 10-Formyltetrahydrofolate <-> H2O + 5-10-Methenyltetrahydrofolate  (cytosol)
   Genes: pac:PPA1743

4. Methylenetetrahydrofolate Dehydrogenase (Nadp+) (rxn32777_c), EC 1.5.1.5
   NADPH + 5-10-Methenyltetrahydrofolate <-> NADP + 5-10-Methylenetetrahydrofolate  (cytosol)
   Genes: pac:PPA1743

5. 5-Methyltetrahydrofolate:Nad+ Oxidoreductase (rxn35346_c), EC 1.5.1.20
   NADH + H+ + 5-10-Methylenetetrahydrofolate <-> NAD + 5-Methyltetrahydrofolate  (cytosol)
   Genes: pra:PALO_07155

6. 5,10-methylenetetrahydrofolate reductase (FADH)-(NADP) (rxn31870_c), EC 1.5.1.20
   NADPH + H+ + 5-10-Methylenetetrahydrofolate <-> NADP + 5-Methyltetrahydrofolate  (cytosol)
   Genes: pra:PALO_07155

7. RXN-6321 (rxn24149_c), EC 2.1.2.10
   H+ + 5-Formyltetrahydrofolate -> H2O + 5-10-Methenyltetrahydrofolate  (cytosol)
   Genes: naj:B1756_10535 or pak:HMPREF0675_3812

8. 10-Formyltetrahydrofolate:L-methionyl-tRNA N-formyltransferase (rxn30128_c), EC 2.1.2.9
   10-Formyltetrahydrofolate + L-Methionyl-tRNA <-> N-Formylmethionyl-tRNA + H+ + Tetrahydrofolate  (cytosol)
   Genes: pac:PPA1195 or pol:Bpro_4173 or ean:Eab7_1776

9. Formate--Tetrahydrofolate Ligase (rxn31923_c), EC 6.3.4.3
   ATP + Formate + Tetrahydrofolate <-> ADP + Phosphate + 10-Formyltetrahydrofolate  (cytosol)
   Genes: pac:PPA0049

10. 5,6,7,8-Tetrahydrofolate:Nadp+ Oxidoreductase (rxn12649_c), EC 1.5.1.3
   Folate + 2 NADPH + 2 H+ <-> 2 NADP + Tetrahydrofolate  (cytosol)
   Genes: pak:HMPREF0675_4721

11. 5,6,7,8-tetrahydrofolate:NADP+ oxidoreductase (rxn30104_c), EC 1.5.1.3
   NADP + Tetrahydrofolate <-> NADPH + H+ + Dihydrofolate  (cytosol)
   Genes: pak:HMPREF0675_4721

12. Dihydrofolate:NAD+ oxidoreductase (rxn01601_c), EC 1.5.1.3
   NAD + Dihydrofolate <-> NADH + H+ + Folate  (cytosol)
   Genes: pak:HMPREF0675_4721

13. 5,6,7,8-Tetrahydrofolate:NAD+ oxidoreductase (rxn14120_c), EC 1.5.1.3
   2 NAD + Tetrahydrofolate <-> 2 NADH + 2 H+ + Folate  (cytosol)
   Genes: pak:HMPREF0675_4721

14. Dihydrofolate:NADP+ oxidoreductase (rxn01602_c), EC 1.5.1.3
   NADP + Dihydrofolate <-> NADPH + H+ + Folate  (cytosol)
   Genes: pak:HMPREF0675_4721

15. 5,6,7,8-Tetrahydrofolate:NAD+ oxidoreductase (rxn32434_c), EC 1.5.1.3
   NADH + H+ + Dihydrofolate <-> NAD + Tetrahydrofolate  (cytosol)
   Genes: pak:HMPREF0675_4721

Genes: lpil:LIP_0154, pak:HMPREF0675_3539, pac:PPA1195, pol:Bpro_4173, ean:Eab7_1776, pac:PPA1748, pac:PPA0049, pac:PPA1743, naj:B1756_10535, pak:HMPREF0675_3812, pak:HMPREF0675_4721, pra:PALO_07155